De Novo Triacylglycerol Biosynthesis TG(20:3(8Z,11Z,14Z)/18:2(9Z,12Z)/22:5(7Z,10Z,13Z,16Z,19Z)) (SMP0035041, PW035943)

Organism: Homo sapiens
Category: Metabolite Pathway / Metabolic

Description:
A triglyceride (TG, triacylglycerol, TAG, or triacylglyceride) is an ester derived from glycerol and three fatty acids. Triglycerides are the main constituents of body fat in humans and other animals, as well as vegetable fat. They are also present in the blood to enable the bidirectional transference of adipose fat and blood glucose from the liver, and are a major component of human skin oils. (Wikipedia) De novo biosynthesis of triglycerides is also known as the phosphatidic acid pathway, and it is mainly associated with the liver and adipose tissue. All membrane-localized enzymes are coloured dark green in the image. First, dihydroxyacetone phosphate (or glycerone phosphate) from glycolysis is used by the cytosolic enzyme glycerol-3-phosphate dehydrogenase [NAD(+)] to synthesize sn-glycerol 3-phosphate. Second, the mitochondrial outer membrane enzyme glycerol-3-phosphate acyltransferase esterifies an acyl-group to the sn-1 position of sn-glycerol 3-phosphate to form 1-acyl-sn-glycerol 3-phosphate (lysophosphatidic acid or LPA). The next three steps are localized to the endoplasmic reticulum membrane. The enzyme 1-acyl-sn-glycerol-3-phosphate acyltransferase converts LPA into phosphatidic acid (1,2-diacyl-sn-glycerol 3-phosphate) by esterifying an acyl-group to the sn-2 position of the glycerol backbone. Next, magnesium-dependent phosphatidate phosphatase catalyzes the conversion of phosphatidic acid into diacylglycerol. Last, the enzyme diacylglycerol O-acyltransferase synthesizes triacylglycerol from diacylglycerol and a fatty acyl-CoA.

Proteins:
Glycerol-3-phosphate acyltransferase 1, mitochondrial (GPAM, Q9HCL2); Glycerol-3-phosphate dehydrogenase [NAD(+)], cytoplasmic (GPD1, P21695); 1-acyl-sn-glycerol-3-phosphate acyltransferase alpha (AGPAT1, Q99943); Diacylglycerol O-acyltransferase 1 (DGAT1, O75907); Phosphatidate phosphatase LPIN1 (LPIN1, Q14693)

Metabolites:
Clupanodonoyl-CoA; Coenzyme A; DG(20:3(8Z,11Z,14Z)/18:2(9Z,12Z)/0:0); Dihomo-gamma-Linolenoyl-CoA; Dihydroxyacetone phosphate; Glycerol 3-phosphate; Hydrogen Ion; LPA(20:3(8Z,11Z,14Z)/0:0); Linoleoyl-CoA; NAD; NADH; PA(20:3(8Z,11Z,14Z)/18:2(9Z,12Z)); Phosphate; TG(20:3(8Z,11Z,14Z)/18:2(9Z,12Z)/22:5(7Z,10Z,13Z,16Z,19Z)); Water

Reactions:
1. NADH + Dihydroxyacetone phosphate + Hydrogen Ion => NAD + Glycerol 3-phosphate; enzyme: Glycerol-3-phosphate dehydrogenase [NAD(+)], cytoplasmic (GPD1)
2. Dihomo-gamma-Linolenoyl-CoA + Glycerol 3-phosphate => Coenzyme A + LPA(20:3(8Z,11Z,14Z)/0:0); enzyme: Glycerol-3-phosphate acyltransferase 1, mitochondrial (GPAM)
3. Linoleoyl-CoA + LPA(20:3(8Z,11Z,14Z)/0:0) => Coenzyme A + PA(20:3(8Z,11Z,14Z)/18:2(9Z,12Z)); enzyme: 1-acyl-sn-glycerol-3-phosphate acyltransferase alpha (AGPAT1)
4. Water + PA(20:3(8Z,11Z,14Z)/18:2(9Z,12Z)) => DG(20:3(8Z,11Z,14Z)/18:2(9Z,12Z)/0:0) + Phosphate; enzyme: Phosphatidate phosphatase LPIN1 (LPIN1)
5. DG(20:3(8Z,11Z,14Z)/18:2(9Z,12Z)/0:0) + Clupanodonoyl-CoA => Coenzyme A + TG(20:3(8Z,11Z,14Z)/18:2(9Z,12Z)/22:5(7Z,10Z,13Z,16Z,19Z)); enzyme: Diacylglycerol O-acyltransferase 1 (DGAT1)

Linked pathways:
Glycolysis via Dihydroxyacetone phosphate

References:
PMID 18238778, PMID 21873652, PMID 16214399, PMID 8944226, PMID 24549054, PMID 7772607, PMID 14702039, PMID 17974005